# Biosynthesis of secondary metabolites - Salinivibrio proteolyticus (part 1 of 3)
KEGG pathway spro01110
Organism: Salinivibrio proteolyticus (Prokaryotes > Bacteria > other Gammaproteobacteria > Salinivibrio)
Projected from a reference pathway through KEGG orthologs, so not all of it need apply to this organism.
Class: Pathway map

## Heme biosynthesis, plants and bacteria, glutamate => heme (module M00121, complete in this genome)
1. L-Glutamate <=> L-Glutamyl-tRNA(Glu). tRNA(Glu) + L-Glutamate + ATP <=> L-Glutamyl-tRNA(Glu) + Diphosphate + AMP (R05578, EC 6.1.1.17). Catalysed by glutamyl-tRNA synthetase: gltX (N7E60_04060).
2. L-Glutamyl-tRNA(Glu) <=> (S)-4-Amino-5-oxopentanoate. L-Glutamyl-tRNA(Glu) + NADPH + H+ <=> (S)-4-Amino-5-oxopentanoate + tRNA(Glu) + NADP+ (R04109, EC 1.2.1.70). Catalysed by glutamyl-tRNA reductase: hemA (N7E60_04190).
3. (S)-4-Amino-5-oxopentanoate <=> 5-Aminolevulinate. 5-Aminolevulinate <=> (S)-4-Amino-5-oxopentanoate (R02272, EC 5.4.3.8). Catalysed by glutamate-1-semialdehyde 2,1-aminomutase: hemL (N7E60_02650).
4. 5-Aminolevulinate <=> Porphobilinogen. 2 5-Aminolevulinate <=> Porphobilinogen + 2 H2O (R00036, EC 4.2.1.24). Catalysed by porphobilinogen synthase: hemB (N7E60_00245).
5. Porphobilinogen <=> Hydroxymethylbilane. 4 Porphobilinogen + H2O <=> Hydroxymethylbilane + 4 Ammonia (R00084, EC 2.5.1.61). Catalysed by hydroxymethylbilane synthase: hemC (N7E60_13590).
6. Hydroxymethylbilane <=> Uroporphyrinogen III. Hydroxymethylbilane <=> Uroporphyrinogen III + H2O (R03165, EC 4.2.1.75). Catalysed by uroporphyrinogen-III synthase: N7E60_13595.
7. Uroporphyrinogen III <=> Coproporphyrinogen III. Uroporphyrinogen III <=> Coproporphyrinogen III + 4 CO2 (R03197, EC 4.1.1.37). Catalysed by uroporphyrinogen decarboxylase: hemE (N7E60_13160).
8. Coproporphyrinogen III <=> Protoporphyrinogen IX. Coproporphyrinogen III + Oxygen <=> Protoporphyrinogen IX + 2 CO2 + 2 H2O (R03220, EC 1.3.3.3). Catalysed by coproporphyrinogen III oxidase: hemF (N7E60_13740). Alternatively: Coproporphyrinogen III + 2 S-Adenosyl-L-methionine <=> Protoporphyrinogen IX + 2 CO2 + 2 L-Methionine + 2 5'-Deoxyadenosine (R06895, EC 1.3.98.3). Catalysed by oxygen-independent coproporphyrinogen III oxidase: hemN (N7E60_13470).
9. Protoporphyrinogen IX <=> Protoporphyrin. Protoporphyrinogen IX + 3 Quinone <=> Protoporphyrin + 3 Hydroquinone (R09489, EC 1.3.5.3). Catalysed by menaquinone-dependent protoporphyrinogen oxidase: hemG (N7E60_00095).
10. Protoporphyrin <=> Heme. Protoporphyrin + Fe2+ <=> Heme + 2 H+ (R00310, EC 4.98.1.1). Catalysed by protoporphyrin/coproporphyrin ferrochelatase: hemH (N7E60_05005).

## Valine/isoleucine biosynthesis, pyruvate => valine / 2-oxobutanoate => isoleucine (module M00019, complete in this genome)
1. Pyruvate <=> (S)-2-Acetolactate. (S)-2-Acetolactate + CO2 <=> 2 Pyruvate (R00226, EC 2.2.1.6). Catalysed by acetolactate synthase I/II/III large subunit: alsS (N7E60_06060), N7E60_12280, ilvG (N7E60_13825); acetolactate synthase I/III small subunit: ilvN (N7E60_12275); acetolactate synthase II small subunit: ilvM (N7E60_13830).
2. (S)-2-Acetolactate <=> 3-Hydroxy-3-methyl-2-oxobutanoic acid (R05071, EC 1.1.1.86). Catalysed by ketol-acid reductoisomerase: ilvC (N7E60_13685).
3. 3-Hydroxy-3-methyl-2-oxobutanoic acid <=> (R)-2,3-Dihydroxy-3-methylbutanoate. (R)-2,3-Dihydroxy-3-methylbutanoate + NADP+ <=> 3-Hydroxy-3-methyl-2-oxobutanoic acid + NADPH + H+ (R04440, EC 1.1.1.86). Catalysed by ketol-acid reductoisomerase: ilvC.
* Alternative to steps 2-3: (S)-2-Acetolactate => (R)-2,3-Dihydroxy-3-methylbutanoate. (R)-2,3-Dihydroxy-3-methylbutanoate + NADP+ <=> (S)-2-Acetolactate + NADPH + H+ (R04439, EC 1.1.1.86). Catalysed by ketol-acid reductoisomerase: ilvC.
4. (R)-2,3-Dihydroxy-3-methylbutanoate <=> 3-Methyl-2-oxobutanoic acid. (R)-2,3-Dihydroxy-3-methylbutanoate <=> 3-Methyl-2-oxobutanoic acid + H2O (R04441, EC 4.2.1.9). Catalysed by dihydroxy-acid dehydratase: ilvD (N7E60_13840).
5. 3-Methyl-2-oxobutanoic acid <=> L-Valine. L-Valine + 2-Oxoglutarate <=> 3-Methyl-2-oxobutanoic acid + L-Glutamate (R01214, EC 2.6.1.42). Catalysed by branched-chain amino acid aminotransferase: ilvE (N7E60_13835).
6. New starting compound: 2-Oxobutanoate <=> (S)-2-Aceto-2-hydroxybutanoate. Pyruvate + 2-Oxobutanoate <=> (S)-2-Aceto-2-hydroxybutanoate + CO2 (R08648, EC 2.2.1.6). Catalysed by acetolactate synthase I/II/III large subunit: alsS, N7E60_12280, ilvG; acetolactate synthase I/III small subunit: ilvN; acetolactate synthase II small subunit: ilvM.
7. (S)-2-Aceto-2-hydroxybutanoate <=> (R)-3-Hydroxy-3-methyl-2-oxopentanoate (R05069, EC 1.1.1.86). Catalysed by ketol-acid reductoisomerase: ilvC.
8. (R)-3-Hydroxy-3-methyl-2-oxopentanoate <=> (R)-2,3-Dihydroxy-3-methylpentanoate. (R)-2,3-Dihydroxy-3-methylpentanoate + NADP+ <=> (R)-3-Hydroxy-3-methyl-2-oxopentanoate + NADPH + H+ (R05068, EC 1.1.1.86). Catalysed by ketol-acid reductoisomerase: ilvC.
9. (R)-2,3-Dihydroxy-3-methylpentanoate <=> (S)-3-Methyl-2-oxopentanoic acid. (R)-2,3-Dihydroxy-3-methylpentanoate <=> (S)-3-Methyl-2-oxopentanoic acid + H2O (R05070, EC 4.2.1.9). Catalysed by dihydroxy-acid dehydratase: ilvD.
10. (S)-3-Methyl-2-oxopentanoic acid <=> L-Isoleucine. L-Isoleucine + 2-Oxoglutarate <=> (S)-3-Methyl-2-oxopentanoic acid + L-Glutamate (R02199, EC 2.6.1.42). Catalysed by branched-chain amino acid aminotransferase: ilvE.

## Histidine biosynthesis, PRPP => histidine (module M00026, complete in this genome)
1. 5-Phospho-alpha-D-ribose 1-diphosphate <=> 1-(5-Phospho-D-ribosyl)-ATP. 1-(5-Phospho-D-ribosyl)-ATP + Diphosphate <=> ATP + 5-Phospho-alpha-D-ribose 1-diphosphate (R01071, EC 2.4.2.17). Catalysed by ATP phosphoribosyltransferase: hisG (N7E60_09840).
2. 1-(5-Phospho-D-ribosyl)-ATP <=> Phosphoribosyl-AMP. 1-(5-Phospho-D-ribosyl)-ATP + H2O <=> Phosphoribosyl-AMP + Diphosphate (R04035, EC 3.6.1.31). Catalysed by phosphoribosyl-AMP cyclohydrolase / phosphoribosyl-ATP pyrophosphohydrolase: hisIE (N7E60_09875).
3. Phosphoribosyl-AMP <=> 5-(5-Phospho-D-ribosylaminoformimino)-1-(5-phosphoribosyl)-imidazole-4-carboxamide. Phosphoribosyl-AMP + H2O <=> 5-(5-Phospho-D-ribosylaminoformimino)-1-(5-phosphoribosyl)-imidazole-4-carboxamide (R04037, EC 3.5.4.19). Catalysed by phosphoribosyl-AMP cyclohydrolase / phosphoribosyl-ATP pyrophosphohydrolase: hisIE.
4. 5-(5-Phospho-D-ribosylaminoformimino)-1-(5-phosphoribosyl)-imidazole-4-carboxamide <=> N-(5'-Phospho-D-1'-ribulosylformimino)-5-amino-1-(5''-phospho-D-ribosyl)-4-imidazolecarboxamide (R04640, EC 5.3.1.16). Catalysed by phosphoribosylformimino-5-aminoimidazole carboxamide ribotide isomerase: hisA (N7E60_09865).
5. N-(5'-Phospho-D-1'-ribulosylformimino)-5-amino-1-(5''-phospho-D-ribosyl)-4-imidazolecarboxamide <=> D-erythro-1-(Imidazol-4-yl)glycerol 3-phosphate. N-(5'-Phospho-D-1'-ribulosylformimino)-5-amino-1-(5''-phospho-D-ribosyl)-4-imidazolecarboxamide + L-Glutamine <=> D-erythro-1-(Imidazol-4-yl)glycerol 3-phosphate + 1-(5'-Phosphoribosyl)-5-amino-4-imidazolecarboxamide + L-Glutamate (R04558, EC 4.3.2.10). Catalysed by imidazole glycerol-phosphate synthase subunit HisF: hisF (N7E60_09870); imidazole glycerol-phosphate synthase subunit HisH: hisH (N7E60_09860).
6. D-erythro-1-(Imidazol-4-yl)glycerol 3-phosphate <=> 3-(Imidazol-4-yl)-2-oxopropyl phosphate. D-erythro-1-(Imidazol-4-yl)glycerol 3-phosphate <=> 3-(Imidazol-4-yl)-2-oxopropyl phosphate + H2O (R03457, EC 4.2.1.19). Catalysed by imidazoleglycerol-phosphate dehydratase / histidinol-phosphatase: hisB (N7E60_09855).
7. 3-(Imidazol-4-yl)-2-oxopropyl phosphate <=> L-Histidinol phosphate. L-Histidinol phosphate + 2-Oxoglutarate <=> 3-(Imidazol-4-yl)-2-oxopropyl phosphate + L-Glutamate (R03243, EC 2.6.1.9). Catalysed by histidinol-phosphate aminotransferase: hisC (N7E60_09850).
8. L-Histidinol phosphate <=> L-Histidinol. L-Histidinol phosphate + H2O <=> L-Histidinol + Orthophosphate (R03013, EC 3.1.3.15). Catalysed by imidazoleglycerol-phosphate dehydratase / histidinol-phosphatase: hisB.
9. L-Histidinol <=> L-Histidinal. L-Histidinol + NAD+ <=> L-Histidinal + NADH + H+ (R03012, EC 1.1.1.23). Catalysed by histidinol dehydrogenase: hisD (N7E60_09845).
10. L-Histidinal <=> L-Histidine. L-Histidinal + H2O + NAD+ <=> L-Histidine + NADH + H+ (R01163, EC 1.1.1.23). Catalysed by histidinol dehydrogenase: hisD.

## Riboflavin biosynthesis, plants and bacteria, GTP => riboflavin/FMN/FAD (module M00125, complete in this genome)
1. GTP <=> 2,5-Diamino-6-(5-phospho-D-ribosylamino)pyrimidin-4(3H)-one. GTP + 4 H2O <=> Formate + 2,5-Diamino-6-(5-phospho-D-ribosylamino)pyrimidin-4(3H)-one + 2 Orthophosphate (R00425, EC 3.5.4.25). Catalysed by GTP cyclohydrolase II: N7E60_06705; 3,4-dihydroxy 2-butanone 4-phosphate synthase / GTP cyclohydrolase II: ribBA (N7E60_10970).
2. 2,5-Diamino-6-(5-phospho-D-ribosylamino)pyrimidin-4(3H)-one <=> 5-Amino-6-(5'-phosphoribosylamino)uracil. 2,5-Diamino-6-(5-phospho-D-ribosylamino)pyrimidin-4(3H)-one + H2O <=> 5-Amino-6-(5'-phosphoribosylamino)uracil + Ammonia (R03459, EC 3.5.4.26). Catalysed by diaminohydroxyphosphoribosylaminopyrimidine deaminase / 5-amino-6-(5-phosphoribosylamino)uracil reductase: ribD (N7E60_10980).
3. 5-Amino-6-(5'-phosphoribosylamino)uracil <=> 5-Amino-6-(5'-phospho-D-ribitylamino)uracil. 5-Amino-6-(5'-phospho-D-ribitylamino)uracil + NADP+ <=> 5-Amino-6-(5'-phosphoribosylamino)uracil + NADPH + H+ (R03458, EC 1.1.1.193). Catalysed by diaminohydroxyphosphoribosylaminopyrimidine deaminase / 5-amino-6-(5-phosphoribosylamino)uracil reductase: ribD.
4. 5-Amino-6-(5'-phospho-D-ribitylamino)uracil <=> 5-Amino-6-(1-D-ribitylamino)uracil. 5-Amino-6-(5'-phospho-D-ribitylamino)uracil + H2O <=> 5-Amino-6-(1-D-ribitylamino)uracil + Orthophosphate (R07280, EC 3.1.3.104). Catalysed by FMN hydrolase / 5-amino-6-(5-phospho-D-ribitylamino)uracil phosphatase: N7E60_13550.
5. New starting compound: D-Ribulose 5-phosphate <=> L-3,4-Dihydroxybutan-2-one 4-phosphate. D-Ribulose 5-phosphate <=> L-3,4-Dihydroxybutan-2-one 4-phosphate + Formate (R07281, EC 4.1.99.12). Catalysed by 3,4-dihydroxy 2-butanone 4-phosphate synthase / GTP cyclohydrolase II: ribBA.
6. 5-Amino-6-(1-D-ribitylamino)uracil + L-3,4-Dihydroxybutan-2-one 4-phosphate <=> 6,7-Dimethyl-8-(D-ribityl)lumazine. 5-Amino-6-(1-D-ribitylamino)uracil + L-3,4-Dihydroxybutan-2-one 4-phosphate <=> 6,7-Dimethyl-8-(D-ribityl)lumazine + 2 H2O + Orthophosphate (R04457, EC 2.5.1.78). Catalysed by 6,7-dimethyl-8-ribityllumazine synthase: ribE (N7E60_10965).
7. 6,7-Dimethyl-8-(D-ribityl)lumazine <=> Riboflavin. 2 6,7-Dimethyl-8-(D-ribityl)lumazine <=> Riboflavin + 5-Amino-6-(1-D-ribitylamino)uracil (R00066, EC 2.5.1.9). Catalysed by riboflavin synthase: N7E60_10975, N7E60_17250.
8. Riboflavin <=> FMN. ATP + Riboflavin <=> ADP + FMN (R00549, EC 2.7.1.26). Catalysed by riboflavin kinase / FMN adenylyltransferase: ribF (N7E60_11765).
9. FMN <=> FAD. ATP + FMN <=> Diphosphate + FAD (R00161, EC 2.7.7.2). Catalysed by riboflavin kinase / FMN adenylyltransferase: ribF.

## Menaquinone biosynthesis, chorismate (+ polyprenyl-PP) => menaquinol (module M00116, complete in this genome)
1. Chorismate <=> Isochorismate (R01717, EC 5.4.4.2). Catalysed by isochorismate synthase: N7E60_04760; menaquinone-specific isochorismate synthase: N7E60_10370.
2. Isochorismate <=> 2-Succinyl-5-enolpyruvyl-6-hydroxy-3-cyclohexene-1-carboxylate. Isochorismate + 2-Oxoglutarate <=> 2-Succinyl-5-enolpyruvyl-6-hydroxy-3-cyclohexene-1-carboxylate + CO2 (R08165, EC 2.2.1.9). Catalysed by 2-succinyl-5-enolpyruvyl-6-hydroxy-3-cyclohexene-1-carboxylate synthase: menD (N7E60_10365).
3. 2-Succinyl-5-enolpyruvyl-6-hydroxy-3-cyclohexene-1-carboxylate <=> (1R,6R)-6-Hydroxy-2-succinylcyclohexa-2,4-diene-1-carboxylate. 2-Succinyl-5-enolpyruvyl-6-hydroxy-3-cyclohexene-1-carboxylate <=> (1R,6R)-6-Hydroxy-2-succinylcyclohexa-2,4-diene-1-carboxylate + Pyruvate (R08166, EC 4.2.99.20). Catalysed by 2-succinyl-6-hydroxy-2,4-cyclohexadiene-1-carboxylate synthase: menH (N7E60_10360).
4. (1R,6R)-6-Hydroxy-2-succinylcyclohexa-2,4-diene-1-carboxylate <=> 2-Succinylbenzoate. 2-Succinylbenzoate + H2O <=> (1R,6R)-6-Hydroxy-2-succinylcyclohexa-2,4-diene-1-carboxylate (R04031, EC 4.2.1.113). Catalysed by o-succinylbenzoate synthase: menC (N7E60_10350).
5. 2-Succinylbenzoate <=> 2-Succinylbenzoyl-CoA. ATP + 2-Succinylbenzoate + CoA <=> AMP + Diphosphate + 2-Succinylbenzoyl-CoA (R04030, EC 6.2.1.26). Catalysed by o-succinylbenzoate---CoA ligase: N7E60_10345.
6. 2-Succinylbenzoyl-CoA <=> 1,4-Dihydroxy-2-naphthoyl-CoA. 2-Succinylbenzoyl-CoA <=> 1,4-Dihydroxy-2-naphthoyl-CoA + H2O (R07263, EC 4.1.3.36). Catalysed by naphthoate synthase: menB (N7E60_10355).
7. 1,4-Dihydroxy-2-naphthoyl-CoA <=> 1,4-Dihydroxy-2-naphthoate. 1,4-Dihydroxy-2-naphthoyl-CoA + H2O <=> 1,4-Dihydroxy-2-naphthoate + CoA (R07262, EC 3.1.2.28). Catalysed by 1,4-dihydroxy-2-naphthoyl-CoA hydrolase: N7E60_15765.
8. 1,4-Dihydroxy-2-naphthoate + all-trans-Polyprenyl diphosphate <=> Demethylmenaquinol. all-trans-Polyprenyl diphosphate + 1,4-Dihydroxy-2-naphthoate <=> Demethylmenaquinol + Diphosphate + CO2 (R10757, EC 2.5.1.74). Catalysed by 1,4-dihydroxy-2-naphthoate polyprenyltransferase: N7E60_01090.
9. Demethylmenaquinol <=> Menaquinol. Demethylmenaquinol + S-Adenosyl-L-methionine <=> Menaquinol + S-Adenosyl-L-homocysteine (R09736, EC 2.1.1.163). Catalysed by demethylmenaquinone methyltransferase / 2-methoxy-6-polyprenyl-1,4-benzoquinol methylase: ubiE (N7E60_00210).

## Ubiquinone biosynthesis, prokaryotes, chorismate (+ polyprenyl-PP) => ubiquinol (module M00117, complete in this genome)
1. Chorismate <=> 4-Hydroxybenzoate. 4-Hydroxybenzoate + Pyruvate <=> Chorismate (R01302, EC 4.1.3.40). Catalysed by chorismate lyase: N7E60_00495.
2. 4-Hydroxybenzoate + all-trans-Polyprenyl diphosphate <=> 4-Hydroxy-3-polyprenylbenzoate. all-trans-Polyprenyl diphosphate + 4-Hydroxybenzoate <=> 4-Hydroxy-3-polyprenylbenzoate + Diphosphate (R05000, EC 2.5.1.39). Catalysed by 4-hydroxybenzoate polyprenyltransferase: ubiA (N7E60_00500).
3. 4-Hydroxy-3-polyprenylbenzoate <=> 2-Polyprenylphenol. 2-Polyprenylphenol + CO2 <=> 4-Hydroxy-3-polyprenylbenzoate (R04985, EC 4.1.1.98). Catalysed by 4-hydroxy-3-polyprenylbenzoate decarboxylase: ubiD (N7E60_00330); flavin prenyltransferase: N7E60_12455.
4. 2-Polyprenylphenol <=> 2-Polyprenyl-6-hydroxyphenol. 2-Polyprenylphenol + NADPH + H+ + Oxygen <=> 2-Polyprenyl-6-hydroxyphenol + NADP+ + H2O (R08768, EC 1.14.13.240). Catalysed by 2-polyprenylphenol 6-hydroxylase: N7E60_02825.
5. 2-Polyprenyl-6-hydroxyphenol <=> 2-Polyprenyl-6-methoxyphenol. 2-Polyprenyl-6-hydroxyphenol + S-Adenosyl-L-methionine <=> 2-Polyprenyl-6-methoxyphenol + S-Adenosyl-L-homocysteine (R08769, EC 2.1.1.222). Catalysed by 2-polyprenyl-6-hydroxyphenyl methylase / 3-demethylubiquinone-9 3-methyltransferase: ubiG (N7E60_05450).
6. 2-Polyprenyl-6-methoxyphenol <=> 2-Methoxy-6-all-trans-polyprenyl-1,4-benzoquinol. 2-Polyprenyl-6-methoxyphenol + Oxygen <=> 2-Methoxy-6-all-trans-polyprenyl-1,4-benzoquinol + H2O (R12658, EC 1.14.13.-). Catalysed by 2-octaprenyl-6-methoxyphenol hydroxylase: ubiH (N7E60_02820).
7. 2-Methoxy-6-all-trans-polyprenyl-1,4-benzoquinol <=> 5-Methoxy-2-methyl-3-(all-trans-polyprenyl)benzene-1,4-diol. S-Adenosyl-L-methionine + 2-Methoxy-6-all-trans-polyprenyl-1,4-benzoquinol <=> S-Adenosyl-L-homocysteine + 5-Methoxy-2-methyl-3-(all-trans-polyprenyl)benzene-1,4-diol (R09737, EC 2.1.1.201). Catalysed by demethylmenaquinone methyltransferase / 2-methoxy-6-polyprenyl-1,4-benzoquinol methylase: ubiE.
8. 5-Methoxy-2-methyl-3-(all-trans-polyprenyl)benzene-1,4-diol <=> 3-Demethylubiquinol. 5-Methoxy-2-methyl-3-(all-trans-polyprenyl)benzene-1,4-diol + Reduced acceptor + Oxygen <=> 3-Demethylubiquinol + Acceptor + H2O (R12067, EC 1.14.99.60). Catalysed by 3-demethoxyubiquinol 3-hydroxylase: N7E60_04105.
9. 3-Demethylubiquinol <=> Ubiquinol. S-Adenosyl-L-methionine + 3-Demethylubiquinol <=> S-Adenosyl-L-homocysteine + Ubiquinol (R12657, EC 2.1.1.64). Catalysed by 2-polyprenyl-6-hydroxyphenyl methylase / 3-demethylubiquinone-9 3-methyltransferase: ubiG.

## C5 isoprenoid biosynthesis, non-mevalonate pathway (module M00096, complete in this genome)
1. D-Glyceraldehyde 3-phosphate + Pyruvate <=> 1-Deoxy-D-xylulose 5-phosphate. Pyruvate + D-Glyceraldehyde 3-phosphate <=> 1-Deoxy-D-xylulose 5-phosphate + CO2 (R05636, EC 2.2.1.7). Catalysed by 1-deoxy-D-xylulose-5-phosphate synthase: dxs (N7E60_03710).
2. 1-Deoxy-D-xylulose 5-phosphate <=> 2-C-Methyl-D-erythritol 4-phosphate. 2-C-Methyl-D-erythritol 4-phosphate + NADP+ <=> 1-Deoxy-D-xylulose 5-phosphate + NADPH + H+ (R05688, EC 1.1.1.267). Catalysed by 1-deoxy-D-xylulose-5-phosphate reductoisomerase: ispC (N7E60_03465).
3. 2-C-Methyl-D-erythritol 4-phosphate <=> 4-(Cytidine 5'-diphospho)-2-C-methyl-D-erythritol. 2-C-Methyl-D-erythritol 4-phosphate + CTP <=> 4-(Cytidine 5'-diphospho)-2-C-methyl-D-erythritol + Diphosphate (R05633, EC 2.7.7.60). Catalysed by 2-C-methyl-D-erythritol 4-phosphate cytidylyltransferase: ispD (N7E60_02975).
4. 4-(Cytidine 5'-diphospho)-2-C-methyl-D-erythritol <=> 2-Phospho-4-(cytidine 5'-diphospho)-2-C-methyl-D-erythritol. 4-(Cytidine 5'-diphospho)-2-C-methyl-D-erythritol + ATP <=> 2-Phospho-4-(cytidine 5'-diphospho)-2-C-methyl-D-erythritol + ADP (R05634, EC 2.7.1.148). Catalysed by 4-diphosphocytidyl-2-C-methyl-D-erythritol kinase: ispE (N7E60_04180).
5. 2-Phospho-4-(cytidine 5'-diphospho)-2-C-methyl-D-erythritol <=> 2-C-Methyl-D-erythritol 2,4-cyclodiphosphate. 2-Phospho-4-(cytidine 5'-diphospho)-2-C-methyl-D-erythritol <=> 2-C-Methyl-D-erythritol 2,4-cyclodiphosphate + CMP (R05637, EC 4.6.1.12). Catalysed by 2-C-methyl-D-erythritol 2,4-cyclodiphosphate synthase: ispF (N7E60_02980).
6. 2-C-Methyl-D-erythritol 2,4-cyclodiphosphate <=> 1-Hydroxy-2-methyl-2-butenyl 4-diphosphate. 2-C-Methyl-D-erythritol 2,4-cyclodiphosphate + 2 Reduced ferredoxin <=> 1-Hydroxy-2-methyl-2-butenyl 4-diphosphate + H2O + 2 Oxidized ferredoxin (R08689, EC 1.17.7.1). Catalysed by (E)-4-hydroxy-3-methylbut-2-enyl-diphosphate synthase: ispG (N7E60_11110). Alternatively: 1-Hydroxy-2-methyl-2-butenyl 4-diphosphate + H2O + Oxidized flavodoxin <=> 2-C-Methyl-D-erythritol 2,4-cyclodiphosphate + Reduced flavodoxin (R10859, EC 1.17.7.3). Catalysed by (E)-4-hydroxy-3-methylbut-2-enyl-diphosphate synthase: ispG.
7. 1-Hydroxy-2-methyl-2-butenyl 4-diphosphate <=> Isopentenyl diphosphate. 1-Hydroxy-2-methyl-2-butenyl 4-diphosphate + 2 Reduced ferredoxin + 2 H+ <=> Isopentenyl diphosphate + 2 Oxidized ferredoxin + H2O (R05884, EC 1.17.7.4). Catalysed by 4-hydroxy-3-methylbut-2-en-1-yl diphosphate reductase: ispH (N7E60_11745).
8. Isopentenyl diphosphate <=> Dimethylallyl diphosphate (R01123, EC 5.3.3.2). Catalysed by isopentenyl-diphosphate Delta-isomerase: idi (N7E60_12135).

## Siroheme biosynthesis, glutamyl-tRNA => siroheme (module M00846, complete in this genome)
1. L-Glutamyl-tRNA(Glu) <=> (S)-4-Amino-5-oxopentanoate. Reaction R04109 (hemA), as in step 2 of module M00121.
2. (S)-4-Amino-5-oxopentanoate <=> 5-Aminolevulinate. Reaction R02272 (hemL), as in step 3 of module M00121.
3. 5-Aminolevulinate <=> Porphobilinogen. Reaction R00036 (hemB), as in step 4 of module M00121.
4. Porphobilinogen <=> Hydroxymethylbilane. Reaction R00084 (hemC), as in step 5 of module M00121.
5. Hydroxymethylbilane <=> Uroporphyrinogen III. Reaction R03165 (N7E60_13595), as in step 6 of module M00121.
6. Uroporphyrinogen III <=> Precorrin 2. 2 S-Adenosyl-L-methionine + Uroporphyrinogen III <=> 2 S-Adenosyl-L-homocysteine + Precorrin 2 (R03194, EC 2.1.1.107). Catalysed by uroporphyrin-III C-methyltransferase / precorrin-2 dehydrogenase / sirohydrochlorin ferrochelatase: cysG (N7E60_12550); uroporphyrin-III C-methyltransferase: N7E60_13600.
7. Precorrin 2 <=> Sirohydrochlorin. Precorrin 2 + NAD+ <=> Sirohydrochlorin + NADH + H+ (R03947, EC 1.3.1.76). Catalysed by uroporphyrin-III C-methyltransferase / precorrin-2 dehydrogenase / sirohydrochlorin ferrochelatase: cysG.
8. Sirohydrochlorin <=> Siroheme. Siroheme + 2 H+ <=> Fe2+ + Sirohydrochlorin (R02864, EC 4.99.1.4). Catalysed by uroporphyrin-III C-methyltransferase / precorrin-2 dehydrogenase / sirohydrochlorin ferrochelatase: cysG.

## Ubiquinone biosynthesis, O2-independent, prokaryotes, chorismate (+ polyprenyl-PP) => ubiquinol (module M00989, complete in this genome)
1. Chorismate <=> 4-Hydroxybenzoate. Reaction R01302 (N7E60_00495), as in step 1 of module M00117.
2. 4-Hydroxybenzoate + all-trans-Polyprenyl diphosphate <=> 4-Hydroxy-3-polyprenylbenzoate. Reaction R05000 (ubiA), as in step 2 of module M00117.
3. 4-Hydroxy-3-polyprenylbenzoate <=> 2-Polyprenylphenol. Reaction R04985 (ubiD, N7E60_12455), as in step 3 of module M00117.
4. 2-Polyprenylphenol <=> 2-Polyprenyl-6-hydroxyphenol. 2-Polyprenylphenol + Prephenate + Acceptor <=> 2-Polyprenyl-6-hydroxyphenol + Phenylpyruvate + CO2 + Reduced acceptor (R13439, EC 1.97.1.15). Catalysed by 2-(all-trans-polyprenyl)phenol 6-hydroxylase (prephenate) UbiU: N7E60_06005; 2-(all-trans-polyprenyl)phenol 6-hydroxylase (prephenate) UbiV: N7E60_06010.
5. 2-Polyprenyl-6-hydroxyphenol <=> 2-Polyprenyl-6-methoxyphenol. Reaction R08769 (ubiG), as in step 5 of module M00117.
6. 2-Polyprenyl-6-methoxyphenol <=> 2-Methoxy-6-all-trans-polyprenyl-1,4-benzoquinol. 2-Polyprenyl-6-methoxyphenol + Prephenate + Acceptor <=> 2-Methoxy-6-all-trans-polyprenyl-1,4-benzoquinol + Phenylpyruvate + CO2 + Reduced acceptor (R13440, EC 1.97.1.15). Catalysed by 2-(all-trans-polyprenyl)phenol 6-hydroxylase (prephenate) UbiU: N7E60_06005; 2-(all-trans-polyprenyl)phenol 6-hydroxylase (prephenate) UbiV: N7E60_06010.
7. 2-Methoxy-6-all-trans-polyprenyl-1,4-benzoquinol <=> 5-Methoxy-2-methyl-3-(all-trans-polyprenyl)benzene-1,4-diol. Reaction R09737 (ubiE), as in step 7 of module M00117.
8. 5-Methoxy-2-methyl-3-(all-trans-polyprenyl)benzene-1,4-diol <=> 3-Demethylubiquinol. 5-Methoxy-2-methyl-3-(all-trans-polyprenyl)benzene-1,4-diol + Prephenate + Acceptor <=> 3-Demethylubiquinol + Phenylpyruvate + CO2 + Reduced acceptor (R13441, EC 1.97.1.15). Catalysed by 2-(all-trans-polyprenyl)phenol 6-hydroxylase (prephenate) UbiU: N7E60_06005; 2-(all-trans-polyprenyl)phenol 6-hydroxylase (prephenate) UbiV: N7E60_06010.
9. 3-Demethylubiquinol <=> Ubiquinol. Reaction R12657 (ubiG), as in step 9 of module M00117.

## Shikimate pathway, phosphoenolpyruvate + erythrose-4P => chorismate (module M00022, complete in this genome)
1. Phosphoenolpyruvate + D-Erythrose 4-phosphate <=> 2-Dehydro-3-deoxy-D-arabino-heptonate 7-phosphate. Phosphoenolpyruvate + D-Erythrose 4-phosphate + H2O <=> 2-Dehydro-3-deoxy-D-arabino-heptonate 7-phosphate + Orthophosphate (R01826, EC 2.5.1.54). Catalysed by 3-deoxy-7-phosphoheptulonate synthase: N7E60_03180, N7E60_04785, N7E60_07245, aroG (N7E60_16060); 3-deoxy-7-phosphoheptulonate synthase: aroF (N7E60_05835).
2. 2-Dehydro-3-deoxy-D-arabino-heptonate 7-phosphate <=> 3-Dehydroquinate. 2-Dehydro-3-deoxy-D-arabino-heptonate 7-phosphate <=> 3-Dehydroquinate + Orthophosphate (R03083, EC 4.2.3.4). Catalysed by 3-dehydroquinate synthase: aroB (N7E60_01245).
3. 3-Dehydroquinate <=> 3-Dehydroshikimate. 3-Dehydroquinate <=> 3-Dehydroshikimate + H2O (R03084, EC 4.2.1.10). Catalysed by 3-dehydroquinate dehydratase II: aroQ (N7E60_13080).
4. 3-Dehydroshikimate <=> Shikimate. Shikimate + NADP+ <=> 3-Dehydroshikimate + NADPH + H+ (R02413, EC 1.1.1.25). Catalysed by shikimate dehydrogenase: aroE (N7E60_13735).
5. Shikimate <=> Shikimate 3-phosphate. ATP + Shikimate <=> ADP + Shikimate 3-phosphate (R02412, EC 2.7.1.71). Catalysed by shikimate kinase: aroK (N7E60_01240).
6. Shikimate 3-phosphate <=> 5-O-(1-Carboxyvinyl)-3-phosphoshikimate. Phosphoenolpyruvate + Shikimate 3-phosphate <=> Orthophosphate + 5-O-(1-Carboxyvinyl)-3-phosphoshikimate (R03460, EC 2.5.1.19). Catalysed by 3-phosphoshikimate 1-carboxyvinyltransferase: aroA (N7E60_05465).
7. 5-O-(1-Carboxyvinyl)-3-phosphoshikimate <=> Chorismate. 5-O-(1-Carboxyvinyl)-3-phosphoshikimate <=> Chorismate + Orthophosphate (R01714, EC 4.2.3.5). Catalysed by chorismate synthase: aroC (N7E60_10545).

## Tryptophan biosynthesis, chorismate => tryptophan (module M00023, complete in this genome)
1. Chorismate <=> Anthranilate. Chorismate + Ammonia <=> Anthranilate + Pyruvate + H2O (R00985, EC 4.1.3.27). Catalysed by anthranilate synthase component I: N7E60_05830; anthranilate synthase component II: N7E60_05825. Alternatively: Chorismate + L-Glutamine <=> Anthranilate + Pyruvate + L-Glutamate (R00986, EC 4.1.3.27). Catalysed by anthranilate synthase component I: N7E60_05830; anthranilate synthase component II: N7E60_05825.
2. Anthranilate <=> N-(5-Phospho-D-ribosyl)anthranilate. N-(5-Phospho-D-ribosyl)anthranilate + Diphosphate <=> Anthranilate + 5-Phospho-alpha-D-ribose 1-diphosphate (R01073, EC 2.4.2.18). Catalysed by anthranilate phosphoribosyltransferase: trpD (N7E60_05820).
3. N-(5-Phospho-D-ribosyl)anthranilate <=> 1-(2-Carboxyphenylamino)-1-deoxy-D-ribulose 5-phosphate (R03509, EC 5.3.1.24). Catalysed by indole-3-glycerol phosphate synthase / phosphoribosylanthranilate isomerase: trpCF (N7E60_05815).
4. 1-(2-Carboxyphenylamino)-1-deoxy-D-ribulose 5-phosphate <=> Indoleglycerol phosphate. 1-(2-Carboxyphenylamino)-1-deoxy-D-ribulose 5-phosphate <=> Indoleglycerol phosphate + CO2 + H2O (R03508, EC 4.1.1.48). Catalysed by indole-3-glycerol phosphate synthase / phosphoribosylanthranilate isomerase: trpCF.
5. Indoleglycerol phosphate <=> L-Tryptophan. L-Serine + Indoleglycerol phosphate <=> L-Tryptophan + D-Glyceraldehyde 3-phosphate + H2O (R02722, EC 4.2.1.20). Catalysed by tryptophan synthase alpha chain: trpA (N7E60_05805); tryptophan synthase beta chain: trpB (N7E60_05810).

## Glyoxylate cycle (module M00012, complete in this genome)
1. Acetyl-CoA + Oxaloacetate <=> Citrate. Citrate + CoA <=> Acetyl-CoA + H2O + Oxaloacetate (R00351, EC 2.3.3.1, 2.3.3.5). Catalysed by citrate synthase: N7E60_05100; 2-methylcitrate synthase: prpC (N7E60_06210).
2. Citrate <=> cis-Aconitate. Citrate <=> cis-Aconitate + H2O (R01325, EC 4.2.1.3). Catalysed by aconitate hydratase 2 / 2-methylisocitrate dehydratase: acnB (N7E60_02390); aconitate hydratase A / 2-methylisocitrate dehydratase: acnA (N7E60_14765).
3. cis-Aconitate <=> Isocitrate. Isocitrate <=> cis-Aconitate + H2O (R01900, EC 4.2.1.3). Catalysed by aconitate hydratase 2 / 2-methylisocitrate dehydratase: acnB; aconitate hydratase A / 2-methylisocitrate dehydratase: acnA.
4. Isocitrate <=> Glyoxylate. Isocitrate <=> Succinate + Glyoxylate (R00479, EC 4.1.3.1). Catalysed by isocitrate/methylisocitrate lyase: aceA (N7E60_11220).
5. Acetyl-CoA + Glyoxylate <=> (S)-Malate. (S)-Malate + CoA <=> Acetyl-CoA + H2O + Glyoxylate (R00472, EC 2.3.3.9). Catalysed by malate synthase: aceB (N7E60_11225).
6. (S)-Malate <=> Oxaloacetate. (S)-Malate + NAD+ <=> Oxaloacetate + NADH + H+ (R00342, EC 1.1.1.37). Catalysed by malate dehydrogenase: mdh (N7E60_12435).
